One subsystem of SRR9275430.asm1 (Gibbons-Lab/2021_microbiome_course_data), a genome-scale metabolic model of an organism or community that the file does not name: 40 reactions and 24 genes.
The model file names no subsystems; reactions are grouped by the subsystem or pathway that their identifiers have in BiGG, VMH, KEGG or MetaCyc, so a group may be only a fragment of its pathway.

- (S)-2-Acetolactate → 2-Oxo-3-hydroxyisovalerate in the cytosol. 2-Acetolactate methylmutase, encoded by k141_50_9.
- (R)-2,3-Dihydroxy-3-methylbutanoate + NADP+ ⇌ 2-Oxo-3-hydroxyisovalerate + H+ + NADPH in the cytosol. (R)-2,3-Dihydroxy-3-methylbutanoate:NADP+ oxidoreductase, encoded by k141_50_9.
- 2 methylbutyraldehyde + H2O + NAD+ ⇌ 2 methyl butanoic acid + 2 H+ + NADH in the cytosol. 2 methylbutanal dehydrogenase acid forming, no gene assigned.
- (S)-2-Acetolactate + Thiamine diphosphate ⇌ Hydroxy ethyl Thiamin diphosphate + Pyruvate in the cytosol. Acetolactate synthase (EC 2.2.1.6), encoded by k141_63_63.
- O-Acetyl-L-serine + Reduced thioredoxin + Thiosulfate → Acetate + L-Cysteine + Sulfite + Oxidized thioredoxin + H+ in the cytosol. O3-Acetyl-L-serine acetate-lyase (adding hydrogen sulfide), encoded by k141_62_163.
- 2-Oxoglutarate + L-Cysteine → L-Glutamate + Mercaptopyruvate in the cytosol. Aspartate transaminase, encoded by k141_29_48.
- Ala L glu L + H2O ⇌ L-Alanine + L-Glutamate in the cytosol. Aminopeptidase, encoded by k141_51_69.
- L-Alanine + H2O + NAD+ → H+ + NADH + Ammonium + Pyruvate in the cytosol. L-alanine dehydrogenase (EC 1.4.1.1), encoded by k141_49_114. Rhea 18405, 18406; KEGG R00396; MetaNetX MNXR95687.
- Ala L asp L + H2O ⇌ L-Alanine + L-Aspartate in the cytosol. Aminopeptidase, encoded by k141_51_69.
- H2O + H+ + Met L ala L C8H16N2O3S ⇌ L-Alanine + L-Methionine in the cytosol. Aminopeptidase, encoded by k141_51_69.
- Gly asp L + H2O ⇌ L-Aspartate + Glycine in the cytosol. Aminopeptidase, encoded by k141_51_69.
- L-Aspartate + ATP + L-Citrulline → AMP + N(omega)-(L-Arginino)succinate + Diphosphate + H+ in the cytosol. Argininosuccinate synthase, reversible, encoded by k141_62_65.
- Gly asn L + H2O ⇌ L-Asparagine + Glycine in the cytosol. Aminopeptidase, encoded by k141_51_69.
- Gly glu L + H2O ⇌ L-Glutamate + Glycine in the cytosol. Aminopeptidase, encoded by k141_51_69.
- N2-Acetyl-L-ornithine + L-Glutamate ⇌ N-Acetyl-L-glutamate + Ornithine in the cytosol. Ornithine transacetylase (EC 2.3.1.35), encoded by k141_62_70. Rhea 15349, 15350; KEGG R02282; MetaNetX MNXR102221.
- Carbamoyl phosphate + Ornithine ⇌ L-Citrulline + H+ + Phosphate in the cytosol. Ornithine carbamoyltransferase, encoded by k141_62_67.
- Gly pro L C7H12N2O3 + H2O → Glycine + H+ + L-Proline in the cytosol. Aminopeptidase, encoded by k141_51_69.
- H2O + Proline-histidine-glutamine tripeptide → L-Glutamate + L-Histidine + L-Proline in the cytosol. Aminopeptidase, encoded by k141_51_69.
- H2O + Serine-glutamine-glycine tripeptide → L-Glutamate + Glycine + L-Serine in the cytosol. Aminopeptidase, encoded by k141_51_69.
- 2 ATP + L-Glutamine + H2O + Bicarbonate → 2 ADP + Carbamoyl phosphate + L-Glutamate + 2 H+ + Phosphate in the cytosol. Carbamoyl-phosphate synthase (glutamine-hydrolysing), encoded by k141_12_60 and k141_12_61.
- 5-O-(1-Carboxyvinyl)-3-phosphoshikimate → Chorismate + Phosphate in the cytosol. Chorismate synthase, encoded by k141_49_93.
- O-Acetyl-L-serine + L-Homocysteine → Acetate + L-Cystathionine + H+ in the cytosol. Cystathionine gamma-lyase, encoded by k141_62_162.
- 2-Dehydro-3-deoxy-D-arabino-heptonate 7-phosphate → 3-Dehydroquinate + Phosphate in the cytosol. 3-dehydroquinate synthase, encoded by k141_49_94.
- ATP + L-Homoserine → ADP + O-Phospho-L-homoserine + H+ in the cytosol. Homoserine kinase, encoded by k141_29_34.
- 3-Carboxy-2-hydroxy-4-methylpentanoate + NAD+ → (2S)-2-isopropyl-3-oxosuccinate + H+ + NADH in the cytosol. 3-isopropylmalate dehydrogenase, encoded by k141_69_50.
- (2S)-2-isopropyl-3-oxosuccinate + H+ → 4-Methyl-2-oxopentanoate + CO2 in the cytosol. (2S)-2-isopropyl-3-oxosuccinate decarboxylation (spontaneous), no gene assigned.
- L-Histidinol + NAD+ → H+ + L-Histidinal + NADH in the cytosol. L-Histidinol NAD oxidoreductase, encoded by k141_51_4.
- H2O + L-Histidinal + NAD+ → 2 H+ + L-Histidine + NADH in the cytosol. L-Histidinal NAD oxidoreductase, encoded by k141_51_4.
- S-Adenosyl-L-homocysteine + H+ + 5 Methyltetrahydropteroyltri L glutamate C25H36N8O12 ⇌ S-Adenosyl-L-methionine + Tetrahydropteroyltri L glutamate C24H34N8O12 in the cytosol. 5-methyltetrahydropteroyltriglutamate methyltransferase, encoded by k141_28_5.
- Glyceraldehyde 3-phosphate + L-Glutamine + Alpha-D-Ribose 5-phosphate → L-Glutamate + 3 H2O + H+ + Phosphate + Pyridoxal 5'-phosphate in the cytosol. Pyridoxal-5-phosphate synthase, encoded by k141_62_151 and k141_62_152. MetaNetX MNXR103011.
- Glyceraldehyde 3-phosphate + L-Glutamine + D-Ribulose 5-phosphate → L-Glutamate + 3 H2O + H+ + Phosphate + Pyridoxal 5'-phosphate in the cytosol. Pyridoxal-5-phosphate synthase, encoded by k141_62_151 and k141_62_152.
- H2O + 1-(5-Phosphoribosyl)-ATP → Diphosphate + 1-(5-Phosphoribosyl)-AMP + H+ in the cytosol. Phosphoribosyl-ATP pyrophosphatase, encoded by k141_4_16.
- 2-Methylbutanoyl-CoA + Phosphate → 2 methylbutanoyl p + CoA in the cytosol. 2 oxobutanoyl coa phosphotransacetylation, encoded by k141_35_17.
- 2 methylbutanoyl p + ADP → 2 methyl butanoic acid + ATP in the cytosol. 2 methylbutanoyl p acyl kinase, encoded by k141_35_18.
- Isovaleryl-CoA + Phosphate → CoA + Isovaleryl phosphate in the cytosol. Isovaleryl coa phosphotransacetylation, encoded by k141_35_17.
- ADP + Isovaleryl phosphate → 3 methylbutanoic acid + ATP in the cytosol. Isovaleryl p acyl kinase, encoded by k141_35_18.
- Isobutyryl-CoA + Phosphate → CoA + Isobutyryl phosphate in the cytosol. Isobutyryl phosphotransacetylase, encoded by k141_35_17.
- ADP + Isobutyryl phosphate → 2 methylpropanoic acid + ATP in the cytosol. Isobutyryl p acyl kinase, encoded by k141_35_18.
- 2 methylpropanoic acid [cytosol] + H+ [cytosol] ⇌ 2 methylpropanoic acid [extracellular space] + H+ [extracellular space]. 2 methylpropanoic acid transport H symport, no gene assigned.
- H2O + L-Threonine O-3-phosphate ⇌ Phosphate + L-Threonine in the cytosol. Phospho-threonine phosphatase, encoded by k141_9_15.

Subsystem: Amino Acid Metabolism